blankName (saracardoso/Metabolic_Models): Transport reactions (part 7 of 20)
Organism: Homo sapiens
4034 reactions and 586 genes.

reaction | equation | compartment | EC | gene rule | PMID
MAR05651 | methionine [extracellular] + Na+ [extracellular] + tryptophan [cytosol] → methionine [cytosol] + Na+ [cytosol] + tryptophan [extracellular] | several | - | SLC7A6 or SLC7A5 | 14770309, 14770310
MAR05514 | methionine [cytosol] + tyrosine [extracellular] → methionine [extracellular] + tyrosine [cytosol] | several | - | SLC7A5 | 14770309, 14770310 Closed in the default model.
MAR05652 | methionine [extracellular] + Na+ [extracellular] + phenylalanine [cytosol] → methionine [cytosol] + Na+ [cytosol] + phenylalanine [extracellular] | several | - | SLC7A6 or SLC7A5 | 14770309, 14770310
MAR05519 | methionine [cytosol] + valine [extracellular] → methionine [extracellular] + valine [cytosol] | several | - | SLC7A5 | 14770309, 14770310 Closed in the default model.
MAR05653 | methionine [extracellular] + Na+ [extracellular] + tyrosine [cytosol] → methionine [cytosol] + Na+ [cytosol] + tyrosine [extracellular] | several | - | SLC7A6 or SLC7A5 | 14770309, 14770310
MAR05520 | methionine [cytosol] + threonine [extracellular] → methionine [extracellular] + threonine [cytosol] | several | - | SLC7A5 | 14770309, 14770310 Closed in the default model.
MAR05655 | leucine [cytosol] + methionine [extracellular] + Na+ [extracellular] → leucine [extracellular] + methionine [cytosol] + Na+ [cytosol] | several | - | SLC7A6 or SLC7A5 | 14770309, 14770310
MAR05725 | leucine [extracellular] + Na+ [extracellular] + serine [cytosol] → leucine [cytosol] + Na+ [cytosol] + serine [extracellular] | several | - | SLC7A6 | 14770309, 14770310
MAR05526 | leucine [cytosol] + tryptophan [extracellular] → leucine [extracellular] + tryptophan [cytosol] | several | - | SLC7A5 | 14770309, 14770310 Closed in the default model.
MAR05726 | leucine [extracellular] + methionine [cytosol] + Na+ [extracellular] → leucine [cytosol] + methionine [extracellular] + Na+ [cytosol] | several | - | SLC7A6 | 14770309, 14770310
MAR05535 | leucine [cytosol] + phenylalanine [extracellular] → leucine [extracellular] + phenylalanine [cytosol] | several | - | SLC7A5 or ABCA1 | 14770309, 14770310 Closed in the default model.
MAR05727 | leucine [extracellular] + Na+ [extracellular] + tryptophan [cytosol] → leucine [cytosol] + Na+ [cytosol] + tryptophan [extracellular] | several | - | SLC7A6 | 14770309, 14770310
MAR05543 | leucine [cytosol] + tyrosine [extracellular] → leucine [extracellular] + tyrosine [cytosol] | several | - | SLC7A5 | 14770309, 14770310 Closed in the default model.
MAR05728 | leucine [extracellular] + Na+ [extracellular] + phenylalanine [cytosol] → leucine [cytosol] + Na+ [cytosol] + phenylalanine [extracellular] | several | - | SLC7A6 | 14770309, 14770310
MAR05557 | leucine [cytosol] + proline [extracellular] → leucine [extracellular] + proline [cytosol] | several | - | SLC7A5 | 14770309, 14770310 Closed in the default model.
MAR05729 | leucine [extracellular] + Na+ [extracellular] + tyrosine [cytosol] → leucine [cytosol] + Na+ [cytosol] + tyrosine [extracellular] | several | - | SLC7A6 | 14770309, 14770310
MAR05559 | leucine [cytosol] + valine [extracellular] → leucine [extracellular] + valine [cytosol] | several | - | SLC7A5 | 14770309, 14770310 Closed in the default model.
MAR05731 | leucine [extracellular] + Na+ [extracellular] + proline [cytosol] → leucine [cytosol] + Na+ [cytosol] + proline [extracellular] | several | - | SLC7A6 | 14770309, 14770310
MAR05560 | leucine [cytosol] + threonine [extracellular] → leucine [extracellular] + threonine [cytosol] | several | - | SLC7A5 | 14770309, 14770310 Closed in the default model.
MAR05733 | leucine [extracellular] + Na+ [extracellular] + valine [cytosol] → leucine [cytosol] + Na+ [cytosol] + valine [extracellular] | several | - | SLC7A6 | 14770309, 14770310
MAR05640 | leucine [cytosol] + Na+ [extracellular] + serine [extracellular] → leucine [extracellular] + Na+ [cytosol] + serine [cytosol] | several | - | SLC7A6 or SLC7A5 | 14770309, 14770310
MAR05734 | leucine [extracellular] + Na+ [extracellular] + threonine [cytosol] → leucine [cytosol] + Na+ [cytosol] + threonine [extracellular] | several | - | SLC7A6 | 14770309, 14770310
MAR05670 | leucine [cytosol] + Na+ [extracellular] + tryptophan [extracellular] → leucine [extracellular] + Na+ [cytosol] + tryptophan [cytosol] | several | - | SLC7A6 or SLC7A5 | 14770309, 14770310
MAR05736 | isoleucine [cytosol] + leucine [extracellular] + Na+ [extracellular] → isoleucine [extracellular] + leucine [cytosol] + Na+ [cytosol] | several | - | SLC7A6 | 14770309, 14770310
MAR05902 | isoleucine [extracellular] + lysine [cytosol] + Na+ [extracellular] → isoleucine [cytosol] + lysine [extracellular] + Na+ [cytosol] | several | - | SLC7A6 | 14770309, 14770310
MAR05751 | isoleucine [cytosol] + Na+ [extracellular] + proline [extracellular] → isoleucine [extracellular] + Na+ [cytosol] + proline [cytosol] | several | - | SLC7A6 | 14770309, 14770310
MAR05904 | isoleucine [extracellular] + Na+ [extracellular] + ornithine [cytosol] → isoleucine [cytosol] + Na+ [cytosol] + ornithine [extracellular] | several | - | SLC7A6 | 14770309, 14770310
MAR05781 | isoleucine [cytosol] + Na+ [extracellular] + valine [extracellular] → isoleucine [extracellular] + Na+ [cytosol] + valine [cytosol] | several | - | SLC7A6 | 14770309, 14770310
MAR09594 | chloride [extracellular] + isoleucine [extracellular] + 2 Na+ [extracellular] → chloride [cytosol] + isoleucine [cytosol] + 2 Na+ [cytosol] | several | - | SLC6A9 or SLC6A14 | - Closed in the default model.
MAR05796 | isoleucine [cytosol] + Na+ [extracellular] + threonine [extracellular] → isoleucine [extracellular] + Na+ [cytosol] + threonine [cytosol] | several | - | SLC7A6 | 14770309, 14770310
Iso-Leucine Transport by B0At3 | chloride [extracellular] + isoleucine [extracellular] + Na+ [extracellular] → chloride [cytosol] + isoleucine [cytosol] + Na+ [cytosol] | several | - | CLTRN and SLC6A18 | - Closed in the default model.
MAR05922 | isoleucine [cytosol] + lysine [extracellular] → isoleucine [extracellular] + lysine [cytosol] | several | - | SLC7A9 and SLC7A6 and SLC3A1 | 14770309, 14770310
MAR05877 | lysine [cytosol] + Na+ [extracellular] + proline [extracellular] → lysine [extracellular] + Na+ [cytosol] + proline [cytosol] | several | - | SLC7A6 | 14770309, 14770310
MAR05913 | lysine [extracellular] + phenylalanine [cytosol] → lysine [cytosol] + phenylalanine [extracellular] | several | - | SLC7A9 and SLC7A6 and SLC3A1 | 14770309, 14770310
MAR05887 | lysine [cytosol] + Na+ [extracellular] + valine [extracellular] → lysine [extracellular] + Na+ [cytosol] + valine [cytosol] | several | - | SLC7A6 | 14770309, 14770310
MAR05914 | lysine [extracellular] + tyrosine [cytosol] → lysine [cytosol] + tyrosine [extracellular] | several | - | SLC7A9 and SLC7A6 and SLC3A1 | 14770309, 14770310
MAR05892 | lysine [cytosol] + Na+ [extracellular] + threonine [extracellular] → lysine [extracellular] + Na+ [cytosol] + threonine [cytosol] | several | - | SLC7A6 | 14770309, 14770310
MAR05916 | leucine [cytosol] + lysine [extracellular] → leucine [extracellular] + lysine [cytosol] | several | - | SLC7A9 and SLC7A6 and SLC3A1 | 14770309, 14770310
MAR05874 | leucine [extracellular] + Na+ [extracellular] + ornithine [cytosol] → leucine [cytosol] + Na+ [cytosol] + ornithine [extracellular] | several | - | SLC7A6 | 14770309, 14770310
MAR05685 | leucine [cytosol] + Na+ [extracellular] + phenylalanine [extracellular] → leucine [extracellular] + Na+ [cytosol] + phenylalanine [cytosol] | several | - | SLC7A6 | 14770309, 14770310
MAR09595 | chloride [extracellular] + leucine [extracellular] + 2 Na+ [extracellular] → chloride [cytosol] + leucine [cytosol] + 2 Na+ [cytosol] | several | - | SLC6A9 or SLC6A14 | - Closed in the default model.
MAR05700 | leucine [cytosol] + Na+ [extracellular] + tyrosine [extracellular] → leucine [extracellular] + Na+ [cytosol] + tyrosine [cytosol] | several | - | SLC7A6 | 14770309, 14770310
Transport of L-Kynurenine | leucine [cytosol] + kynurenine [extracellular] ⇌ kynurenine [cytosol] + leucine [extracellular] | several | 5.1.3.1 | SLC43A1 | -
Transport of L-Kynurenine | kynurenine [extracellular] ⇌ kynurenine [cytosol] | several | - | SLC43A1 or SLC43A2 | -
Transport of L-Kynurenine | phenylalanine [cytosol] + kynurenine [extracellular] ⇌ kynurenine [cytosol] + phenylalanine [extracellular] | several | - | SLC7A8 | -
MAR05680 | Na+ [extracellular] + phenylalanine [extracellular] + serine [cytosol] → Na+ [cytosol] + phenylalanine [cytosol] + serine [extracellular] | several | - | SLC7A6 | 14770309, 14770310
MAR05523 | phenylalanine [cytosol] + tryptophan [extracellular] → phenylalanine [extracellular] + tryptophan [cytosol] | several | - | SLC7A5 | 14770309, 14770310 Closed in the default model.
MAR05681 | methionine [cytosol] + Na+ [extracellular] + phenylalanine [extracellular] → methionine [extracellular] + Na+ [cytosol] + phenylalanine [cytosol] | several | - | SLC7A6 | 14770309, 14770310
MAR05656 | methionine [extracellular] + Na+ [extracellular] + proline [cytosol] → methionine [cytosol] + Na+ [cytosol] + proline [extracellular] | several | - | SLC7A6 or SLC7A5 | 14770309, 14770310
MAR05635 | methionine [cytosol] + Na+ [extracellular] + serine [extracellular] → methionine [extracellular] + Na+ [cytosol] + serine [cytosol] | several | - | SLC7A6 or SLC7A5 | 14770309, 14770310
MAR05658 | methionine [extracellular] + Na+ [extracellular] + valine [cytosol] → methionine [cytosol] + Na+ [cytosol] + valine [extracellular] | several | - | SLC7A6 or SLC7A5 | 14770309, 14770310
MAR05666 | methionine [cytosol] + Na+ [extracellular] + tryptophan [extracellular] → methionine [extracellular] + Na+ [cytosol] + tryptophan [cytosol] | several | - | SLC7A6 or SLC7A5 | 14770309, 14770310
MAR05659 | methionine [extracellular] + Na+ [extracellular] + threonine [cytosol] → methionine [cytosol] + Na+ [cytosol] + threonine [extracellular] | several | - | SLC7A6 or SLC7A5 | 14770309, 14770310
MAR05696 | methionine [cytosol] + Na+ [extracellular] + tyrosine [extracellular] → methionine [extracellular] + Na+ [cytosol] + tyrosine [cytosol] | several | - | SLC7A6 | 14770309, 14770310
MAR09597 | chloride [extracellular] + methionine [extracellular] + 2 Na+ [extracellular] → chloride [cytosol] + methionine [cytosol] + 2 Na+ [cytosol] | several | - | SLC6A9 or SLC6A14 | - Closed in the default model.
MAR05741 | methionine [cytosol] + Na+ [extracellular] + proline [extracellular] → methionine [extracellular] + Na+ [cytosol] + proline [cytosol] | several | - | SLC7A6 | 14770309, 14770310
Methionine Transport by B0At3 | chloride [extracellular] + methionine [extracellular] + Na+ [extracellular] → chloride [cytosol] + methionine [cytosol] + Na+ [cytosol] | several | - | CLTRN and SLC6A18 | - Closed in the default model.
MAR05771 | methionine [cytosol] + Na+ [extracellular] + valine [extracellular] → methionine [extracellular] + Na+ [cytosol] + valine [cytosol] | several | - | SLC7A6 | 14770309, 14770310
MAR05673 | Na+ [extracellular] + tryptophan [extracellular] + valine [cytosol] → Na+ [cytosol] + tryptophan [cytosol] + valine [extracellular] | several | - | SLC7A6 or SLC7A5 | 14770309, 14770310
MAR05080 | tryptophan [cytosol] → tryptophan [extracellular] | several | - | (SLC7A8 and SLC3A2) or SLC7A2 or SLC7A5 or SLC16A10 or SLC36A1 or SLC7A1 or SLC43A1 or SLC7A7 or SLC7A3 or SLC43A2 | 12930836, 16288981, 911815, 10049700, 10574970, 11389679, 11557028, 11564694, 12824232, 14574404 Closed in the default model.
MAR05317 | Na+ [extracellular] + tryptophan [extracellular] → Na+ [cytosol] + tryptophan [cytosol] | several | - | SLC6A19 or SLC6A14 | -
MAR05524 | tryptophan [cytosol] + tyrosine [extracellular] → tryptophan [extracellular] + tyrosine [cytosol] | several | - | SLC7A5 | 14770309, 14770310 Closed in the default model.
MAR05527 | proline [cytosol] + tryptophan [extracellular] → proline [extracellular] + tryptophan [cytosol] | several | - | SLC7A5 or ABCA1 | 14770309, 14770310 Closed in the default model.
MAR05536 | phenylalanine [cytosol] + proline [extracellular] → phenylalanine [extracellular] + proline [cytosol] | several | - | SLC7A5 or ABCA1 | 14770309, 14770310 Closed in the default model.
MAR05682 | Na+ [extracellular] + phenylalanine [extracellular] + tryptophan [cytosol] → Na+ [cytosol] + phenylalanine [cytosol] + tryptophan [extracellular] | several | - | SLC7A6 | 14770309, 14770310
MAR05533 | phenylalanine [cytosol] + tyrosine [extracellular] → phenylalanine [extracellular] + tyrosine [cytosol] | several | - | SLC7A5 or ABCA1 | 14770309, 14770310 Closed in the default model.
MAR05683 | Na+ [extracellular] + phenylalanine [extracellular] + tyrosine [cytosol] → Na+ [cytosol] + phenylalanine [cytosol] + tyrosine [extracellular] | several | - | SLC7A6 | 14770309, 14770310
MAR05538 | phenylalanine [cytosol] + valine [extracellular] → phenylalanine [extracellular] + valine [cytosol] | several | - | SLC7A5 or ABCA1 | 14770309, 14770310 Closed in the default model.
MAR05686 | Na+ [extracellular] + phenylalanine [extracellular] + proline [cytosol] → Na+ [cytosol] + phenylalanine [cytosol] + proline [extracellular] | several | - | SLC7A6 | 14770309, 14770310
MAR05539 | phenylalanine [cytosol] + threonine [extracellular] → phenylalanine [extracellular] + threonine [cytosol] | several | - | SLC7A5 or ABCA1 | 14770309, 14770310 Closed in the default model.
MAR05688 | Na+ [extracellular] + phenylalanine [extracellular] + valine [cytosol] → Na+ [cytosol] + phenylalanine [cytosol] + valine [extracellular] | several | - | SLC7A6 | 14770309, 14770310
MAR05637 | Na+ [extracellular] + phenylalanine [cytosol] + serine [extracellular] → Na+ [cytosol] + phenylalanine [extracellular] + serine [cytosol] | several | - | SLC7A6 or SLC7A5 | 14770309, 14770310
MAR05689 | Na+ [extracellular] + phenylalanine [extracellular] + threonine [cytosol] → Na+ [cytosol] + phenylalanine [cytosol] + threonine [extracellular] | several | - | SLC7A6 | 14770309, 14770310
MAR05667 | Na+ [extracellular] + phenylalanine [cytosol] + tryptophan [extracellular] → Na+ [cytosol] + phenylalanine [extracellular] + tryptophan [cytosol] | several | - | SLC7A6 or SLC7A5 | 14770309, 14770310
MAR05859 | Na+ [extracellular] + ornithine [cytosol] + phenylalanine [extracellular] → Na+ [cytosol] + ornithine [extracellular] + phenylalanine [cytosol] | several | - | SLC7A6 | 14770309, 14770310
MAR05939 | glycine [cytosol] + ornithine [extracellular] → glycine [extracellular] + ornithine [cytosol] | several | - | SLC7A9 and SLC7A6 and SLC3A1 | 14770309, 14770310
MAR05854 | Na+ [extracellular] + ornithine [cytosol] + tryptophan [extracellular] → Na+ [cytosol] + ornithine [extracellular] + tryptophan [cytosol] | several | - | SLC7A6 | 14770309, 14770310
MAR05940 | alanine [cytosol] + ornithine [extracellular] → alanine [extracellular] + ornithine [cytosol] | several | - | SLC7A9 and SLC7A6 and SLC3A1 | 14770309, 14770310
MAR05864 | Na+ [extracellular] + ornithine [cytosol] + tyrosine [extracellular] → Na+ [cytosol] + ornithine [extracellular] + tyrosine [cytosol] | several | - | SLC7A6 | 14770309, 14770310
MAR05941 | glutamine [cytosol] + ornithine [extracellular] → glutamine [extracellular] + ornithine [cytosol] | several | - | SLC7A9 and SLC7A6 and SLC3A1 | 14770309, 14770310
MAR05879 | Na+ [extracellular] + ornithine [cytosol] + proline [extracellular] → Na+ [cytosol] + ornithine [extracellular] + proline [cytosol] | several | - | SLC7A6 | 14770309, 14770310
MAR05942 | ornithine [extracellular] + serine [cytosol] → ornithine [cytosol] + serine [extracellular] | several | - | SLC7A9 and SLC7A6 and SLC3A1 | 14770309, 14770310
MAR05889 | Na+ [extracellular] + ornithine [cytosol] + valine [extracellular] → Na+ [cytosol] + ornithine [extracellular] + valine [cytosol] | several | - | SLC7A6 | 14770309, 14770310
MAR05943 | methionine [cytosol] + ornithine [extracellular] → methionine [extracellular] + ornithine [cytosol] | several | - | SLC7A9 and SLC7A6 and SLC3A1 | 14770309, 14770310
MAR05894 | Na+ [extracellular] + ornithine [cytosol] + threonine [extracellular] → Na+ [cytosol] + ornithine [extracellular] + threonine [cytosol] | several | - | SLC7A6 | 14770309, 14770310
MAR05944 | ornithine [extracellular] + tryptophan [cytosol] → ornithine [cytosol] + tryptophan [extracellular] | several | - | SLC7A9 and SLC7A6 and SLC3A1 | 14770309, 14770310
MAR06301 | lysine [mitochondria] + ornithine [cytosol] + H+ [inner mitochondria] → H+ [mitochondria] + lysine [cytosol] + ornithine [mitochondria] | several | - | SLC25A15 or SLC25A2 | 14598172 Closed in the default model.
MAR06302 | lysine [cytosol] + ornithine [mitochondria] + H+ [inner mitochondria] → H+ [mitochondria] + lysine [mitochondria] + ornithine [cytosol] | several | - | SLC25A15 or SLC25A2 | 14598172 Closed in the default model.
MAR06321 | H+ [cytosol] + lysine [mitochondria] → H+ [mitochondria] + lysine [cytosol] | several | - | SLC25A15 or SLC25A2 | 14598172, 8132483 Closed in the default model.
MAR08016 | lysine [cytosol] → lysine [peroxisome] | several | - | - | -
MAR08918 | lysine [cytosol] ⇌ lysine [nucleus] | several | - | - | -
MAR05665 | Na+ [extracellular] + serine [cytosol] + tryptophan [extracellular] → Na+ [cytosol] + serine [extracellular] + tryptophan [cytosol] | several | - | SLC7A6 or SLC7A5 | 14770309, 14770310
MAR05636 | Na+ [extracellular] + serine [extracellular] + tryptophan [cytosol] → Na+ [cytosol] + serine [cytosol] + tryptophan [extracellular] | several | - | SLC7A6 or SLC7A5 | 14770309, 14770310
MAR05509 | serine [cytosol] + threonine [extracellular] → serine [extracellular] + threonine [cytosol] | several | - | SLC7A5 | 14770309, 14770310 Closed in the default model.
MAR05638 | Na+ [extracellular] + serine [extracellular] + tyrosine [cytosol] → Na+ [cytosol] + serine [cytosol] + tyrosine [extracellular] | several | - | SLC7A6 or SLC7A5 | 14770309, 14770310
MAR05695 | Na+ [extracellular] + serine [cytosol] + tyrosine [extracellular] → Na+ [cytosol] + serine [extracellular] + tyrosine [cytosol] | several | - | SLC7A6 | 14770309, 14770310
MAR05641 | Na+ [extracellular] + proline [cytosol] + serine [extracellular] → Na+ [cytosol] + proline [extracellular] + serine [cytosol] | several | - | SLC7A6 or SLC7A5 | 14770309, 14770310
MAR05740 | Na+ [extracellular] + proline [extracellular] + serine [cytosol] → Na+ [cytosol] + proline [cytosol] + serine [extracellular] | several | - | SLC7A6 | 14770309, 14770310
MAR05544 | proline [cytosol] + tyrosine [extracellular] → proline [extracellular] + tyrosine [cytosol] | several | - | SLC7A5 | 14770309, 14770310 Closed in the default model.
MAR05742 | Na+ [extracellular] + proline [extracellular] + tryptophan [cytosol] → Na+ [cytosol] + proline [cytosol] + tryptophan [extracellular] | several | - | SLC7A6 | 14770309, 14770310
MAR05564 | proline [cytosol] + valine [extracellular] → proline [extracellular] + valine [cytosol] | several | - | SLC7A5 | 14770309, 14770310 Closed in the default model.
MAR05743 | Na+ [extracellular] + phenylalanine [cytosol] + proline [extracellular] → Na+ [cytosol] + phenylalanine [extracellular] + proline [cytosol] | several | - | SLC7A6 | 14770309, 14770310
Transport of L-Phenylalanine by Atb0 Transporter | chloride [extracellular] + 2 Na+ [extracellular] + phenylalanine [extracellular] → chloride [cytosol] + 2 Na+ [cytosol] + phenylalanine [cytosol] | several | - | SLC6A14 | 18195088
MAR05698 | Na+ [extracellular] + phenylalanine [cytosol] + tyrosine [extracellular] → Na+ [cytosol] + phenylalanine [extracellular] + tyrosine [cytosol] | several | - | SLC7A6 | 14770309, 14770310
Phenylalanine Transport by B0At3 | chloride [extracellular] + Na+ [extracellular] + phenylalanine [extracellular] → chloride [cytosol] + Na+ [cytosol] + phenylalanine [cytosol] | several | - | CLTRN and SLC6A18 | - Closed in the default model.
MAR05773 | Na+ [extracellular] + phenylalanine [cytosol] + valine [extracellular] → Na+ [cytosol] + phenylalanine [extracellular] + valine [cytosol] | several | - | SLC7A6 | 14770309, 14770310
MAR05703 | Na+ [extracellular] + tyrosine [extracellular] + valine [cytosol] → Na+ [cytosol] + tyrosine [cytosol] + valine [extracellular] | several | - | SLC7A6 | 14770309, 14770310
MAR05074 | tyrosine [cytosol] → tyrosine [extracellular] | several | - | (SLC7A8 and SLC3A2) or SLC7A2 or SLC7A5 or SLC16A10 or SLC36A1 or SLC7A1 or SLC43A1 or SLC7A7 or SLC7A3 or SLC43A2 | 12930836, 16288981, 911815, 10049700, 10574970, 11389679, 11557028, 11564694, 12824232, 14574404 Closed in the default model.
MAR05318 | Na+ [extracellular] + tyrosine [extracellular] → Na+ [cytosol] + tyrosine [cytosol] | several | - | SLC6A19 or SLC6A14 | -
MAR05546 | tyrosine [cytosol] + valine [extracellular] → tyrosine [extracellular] + valine [cytosol] | several | - | SLC7A5 | 14770309, 14770310 Closed in the default model.
MAR05697 | Na+ [extracellular] + tryptophan [cytosol] + tyrosine [extracellular] → Na+ [cytosol] + tryptophan [extracellular] + tyrosine [cytosol] | several | - | SLC7A6 | 14770309, 14770310
MAR05668 | Na+ [extracellular] + tryptophan [extracellular] + tyrosine [cytosol] → Na+ [cytosol] + tryptophan [cytosol] + tyrosine [extracellular] | several | - | SLC7A6 or SLC7A5 | 14770309, 14770310
MAR05529 | tryptophan [cytosol] + valine [extracellular] → tryptophan [extracellular] + valine [cytosol] | several | - | SLC7A5 or ABCA1 | 14770309, 14770310 Closed in the default model.
MAR05671 | Na+ [extracellular] + proline [cytosol] + tryptophan [extracellular] → Na+ [cytosol] + proline [extracellular] + tryptophan [cytosol] | several | - | SLC7A6 or SLC7A5 | 14770309, 14770310
MAR05744 | Na+ [extracellular] + proline [extracellular] + tyrosine [cytosol] → Na+ [cytosol] + proline [cytosol] + tyrosine [extracellular] | several | - | SLC7A6 | 14770309, 14770310
MAR05565 | proline [cytosol] + threonine [extracellular] → proline [extracellular] + threonine [cytosol] | several | - | SLC7A5 | 14770309, 14770310 Closed in the default model.
MAR05746 | leucine [cytosol] + Na+ [extracellular] + proline [extracellular] → leucine [extracellular] + Na+ [cytosol] + proline [cytosol] | several | - | SLC7A6 | 14770309, 14770310
Leucine Transport by B0At3 | chloride [extracellular] + leucine [extracellular] + Na+ [extracellular] → chloride [cytosol] + leucine [cytosol] + Na+ [cytosol] | several | - | CLTRN and SLC6A18 | - Closed in the default model.
MAR05776 | leucine [cytosol] + Na+ [extracellular] + valine [extracellular] → leucine [extracellular] + Na+ [cytosol] + valine [cytosol] | several | - | SLC7A6 | 14770309, 14770310
Transport of 3-O-Methyldopa | leucine [cytosol] + 3-O-methyldopa [extracellular] ⇌ 3-O-methyldopa [cytosol] + leucine [extracellular] | several | - | - | 2095572
Transport of 3-Methoxy-Tyrosine into Mitochondrial | 3-O-methyldopa [cytosol] → 3-O-methyldopa [mitochondria] | several | - | - | - Closed in the default model.
MAR05748 | Na+ [extracellular] + proline [extracellular] + valine [cytosol] → Na+ [cytosol] + proline [cytosol] + valine [extracellular] | several | - | SLC7A6 | 14770309, 14770310
MAR05701 | Na+ [extracellular] + proline [cytosol] + tyrosine [extracellular] → Na+ [cytosol] + proline [extracellular] + tyrosine [cytosol] | several | - | SLC7A6 | 14770309, 14770310
MAR05749 | Na+ [extracellular] + proline [extracellular] + threonine [cytosol] → Na+ [cytosol] + proline [cytosol] + threonine [extracellular] | several | - | SLC7A6 | 14770309, 14770310
MAR05777 | Na+ [extracellular] + proline [cytosol] + valine [extracellular] → Na+ [cytosol] + proline [extracellular] + valine [cytosol] | several | - | SLC7A6 | 14770309, 14770310
MAR06373 | H+ [extracellular] + proline [extracellular] → H+ [cytosol] + proline [cytosol] | several | - | SLC36A1 or SLC36A4 or SLC36A3 or SLC36A2 | 12748860 Closed in the default model.
MAR05792 | Na+ [extracellular] + proline [cytosol] + threonine [extracellular] → Na+ [cytosol] + proline [extracellular] + threonine [cytosol] | several | - | SLC7A6 | 14770309, 14770310
MAR08938 | 2 Na+ [extracellular] + proline [extracellular] → 2 Na+ [cytosol] + proline [cytosol] | several | - | SLC6A7 | - Closed in the default model.
MAR05917 | lysine [extracellular] + proline [cytosol] → lysine [cytosol] + proline [extracellular] | several | - | SLC7A9 and SLC7A6 and SLC3A1 | 14770309, 14770310
MAR09617 | chloride [extracellular] + Na+ [extracellular] + proline [extracellular] → chloride [cytosol] + Na+ [cytosol] + proline [cytosol] | several | - | SLC6A7 | - Closed in the default model.
MAR05949 | ornithine [extracellular] + proline [cytosol] → ornithine [cytosol] + proline [extracellular] | several | - | SLC7A9 and SLC7A6 and SLC3A1 | 14770309, 14770310
Transport of L-Proline by the Apical Imino Amino Acid Transporters | chloride [extracellular] + 2 Na+ [extracellular] + proline [extracellular] → chloride [cytosol] + 2 Na+ [cytosol] + proline [cytosol] | several | - | CLTRN and SLC6A20 | 19657969, 15632147, 18195088, 18400692 Closed in the default model.
MAR04963 | glutamate [mitochondria] + proline [cytosol] → glutamate [cytosol] + proline [mitochondria] | several | - | - | 11004451, 8898903 Closed in the default model.
MAR04931 | cystine [extracellular] + glutamate [cytosol] → cystine [cytosol] + glutamate [extracellular] | several | - | SLC7A11 and SLC3A2 | 14770309, 14770310
MAR04932 | glutamate [extracellular] + H+ [extracellular] + K+ [cytosol] + 3 Na+ [extracellular] → glutamate [cytosol] + H+ [cytosol] + K+ [extracellular] + 3 Na+ [cytosol] | several | - | SLC1A3 or SLC1A6 or SLC1A1 or SLC1A2 or SLC1A7 | 14530974 Closed in the default model.
MAR05332 | ATP [cytosol] + glutamate [cytosol] + H2O [cytosol] → ADP [cytosol] + glutamate [extracellular] + H+ [cytosol] + Pi [cytosol] | several | - | SLC17A6 or SLC17A7 or SLC17A8 | - Closed in the default model.
MAR05330 | glutamate [extracellular] + Na+ [extracellular] → glutamate [cytosol] + Na+ [cytosol] | several | - | SLC1A3 or SLC1A6 or SLC1A1 or SLC1A2 or SLC1A7 or SLC6A19 or SLC25A20 | 10823827 Closed in the default model.
MAR03825 | aspartate [mitochondria] + glutamate [cytosol] + H+ [inner mitochondria] → aspartate [cytosol] + glutamate [mitochondria] + H+ [mitochondria] | several | - | SLC25A13 or SLC25A12 | 14598172, 18406340 Closed in the default model.
MAR09737 | aspartate [cytosol] → aspartate [extracellular] | several | - | - | - Closed in the default model.
MAR05328 | aspartate [extracellular] + Na+ [extracellular] → aspartate [cytosol] + Na+ [cytosol] | several | - | SLC1A3 or SLC1A6 or SLC1A1 or SLC1A2 or SLC25A20 | 10823827 Closed in the default model.
MAR03863 | 3-sulfinoalanine [cytosol] + aspartate [mitochondria] ⇌ 3-sulfinoalanine [mitochondria] + aspartate [cytosol] | several | - | SLC25A13 or SLC25A12 | -
MAR03864 | 3-sulfinoalanine [mitochondria] + glutamate [cytosol] + H+ [inner mitochondria] → 3-sulfinoalanine [cytosol] + glutamate [mitochondria] + H+ [mitochondria] | several | - | SLC25A13 or SLC25A12 | - Closed in the default model.
MAR05447 | aspartate [extracellular] + H+ [extracellular] + K+ [cytosol] + 3 Na+ [extracellular] → aspartate [cytosol] + H+ [cytosol] + K+ [extracellular] + 3 Na+ [cytosol] | several | - | SLC1A3 or SLC1A6 or SLC1A1 or SLC1A2 or SLC1A7 | 14530974 Closed in the default model.
Aspartate Intake by System Asct-1 Transporter | aspartate [extracellular] + Na+ [extracellular] + proline [cytosol] → aspartate [cytosol] + Na+ [cytosol] + proline [extracellular] | several | - | SLC1A4 | 14502423, 11824937
MAR05122 | glutamate [cytosol] + H+ [cytosol] → glutamate [mitochondria] + H+ [mitochondria] | several | - | SLC25A22 or SLC25A18 | 14598172, 8132483
MAR08888 | glutamate [cytosol] ⇌ glutamate [endoplasmic reticulum] | several | - | - | -
Orotate-Glutamate Antiport | glutamate [cytosol] + orotate [extracellular] ⇌ glutamate [extracellular] + orotate [cytosol] | several | 3.1.1.31 | SLC22A7 | -
Glutamate Intake by System Asct-1 Transporter | glutamate [extracellular] + Na+ [extracellular] + proline [cytosol] → glutamate [cytosol] + Na+ [cytosol] + proline [extracellular] | several | - | SLC1A4 | 14502423, 11824937
Glutamate Transport by B0At3 | chloride [extracellular] + glutamate [extracellular] + Na+ [extracellular] → chloride [cytosol] + glutamate [cytosol] + Na+ [cytosol] | several | - | CLTRN and SLC6A18 | - Closed in the default model.
MAR04875 | orotate [cytosol] → orotate [extracellular] | several | - | - | 7419607 Closed in the default model.
Orotate Transporter | H+ [extracellular] + orotate [extracellular] → H+ [cytosol] + orotate [cytosol] | several | - | - | 21749716 Closed in the default model.
MAR05126 | proline [mitochondria] + H+ [inner mitochondria] → H+ [mitochondria] + proline [cytosol] | several | - | - | - Closed in the default model.
MAR05125 | proline [cytosol] + H+ [inner mitochondria] → H+ [mitochondria] + proline [mitochondria] | several | - | - | 11004451 Closed in the default model.
Transport of L-Proline   via Proton Symport, Reversible, Lysosomal | H+ [lysosome] + proline [lysosome] ⇌ H+ [cytosol] + proline [cytosol] | several | 1.14.11.2 | SLC36A1 | 11390972, 11959859
Transport of L-Proline, Mitochondrial | proline [cytosol] → proline [mitochondria] | several | 1.5.99.8 | - | - Closed in the default model.
Hydrolysis of Glycylproline | H2O + L-Prolinylglycine ⇌ glycine + proline | cytosol | - | PEPD | 15552267
MAR07737 | ATP [cytosol] + 3 glycine [cytosol] + H2O [cytosol] → ADP [cytosol] + 3 glycine [extracellular] + H+ [cytosol] + Pi [cytosol] | several | - | SLC32A1 | - Closed in the default model.
MAR05124 | glycine [cytosol] ⇌ glycine [mitochondria] | several | - | SLC25A38 | 27476175
MAR03848 | glycine [cytosol] ⇌ glycine [peroxisome] | several | - | - | -
Transport of Glycine   via Proton Symport, Reversible, Lysosomal | glycine [lysosome] + H+ [lysosome] ⇌ glycine [cytosol] + H+ [cytosol] | several | 2.7.1.31 | SLC36A1 | 11390972, 11959859
Secretion of Glycine  via Secretory Vesicle (ATP Driven) | ATP [cytosol] + glycine [cytosol] + H2O [cytosol] → ADP [cytosol] + glycine [extracellular] + H+ [cytosol] + Pi [cytosol] | several | - | SLC32A1 | 12750892, 15383652 Closed in the default model.
Hydrolysis of Glycylsarcosine for Uptake | H2O + Glycylsarcosine ⇌ glycine + sarcosine | cytosol | - | TPP1 | 6746633, 4778946, 7171621, 3293467
Hydrolysis of Glycylleucine | H2O + Glycylleucine ⇌ glycine + leucine | cytosol | - | DPEP1 or CNDP2 | 4074331, 964683
Hydrolysis of Prolylglycine | H2O + Glycylproline ⇌ glycine + proline | cytosol | - | PEPD | 14580160, 2317925, 18340504
MAR05791 | leucine [cytosol] + Na+ [extracellular] + threonine [extracellular] → leucine [extracellular] + Na+ [cytosol] + threonine [cytosol] | several | - | SLC7A6 | 14770309, 14770310
MAR05674 | Na+ [extracellular] + threonine [cytosol] + tryptophan [extracellular] → Na+ [cytosol] + threonine [extracellular] + tryptophan [cytosol] | several | - | SLC7A6 or SLC7A5 | 14770309, 14770310
MAR05785 | Na+ [extracellular] + serine [cytosol] + threonine [extracellular] → Na+ [cytosol] + serine [extracellular] + threonine [cytosol] | several | - | SLC7A6 or SLC1A5 or SLC1A4 | 14770309, 14770310
MAR06374 | H+ [extracellular] + serine [extracellular] → H+ [cytosol] + serine [cytosol] | several | - | SLC36A1 or SLC36A4 or SLC36A3 or SLC36A2 | 12748860 Closed in the default model.
MAR05770 | Na+ [extracellular] + serine [cytosol] + valine [extracellular] → Na+ [cytosol] + serine [extracellular] + valine [cytosol] | several | - | SLC7A6 | 14770309, 14770310
MAR06375 | Na+ [extracellular] + serine [extracellular] → Na+ [cytosol] + serine [cytosol] | several | - | SLC6A15 or SLC38A1 or SLC38A2 or SLC38A4 or SLC6A19 or SLC6A14 | 12845534, 10823827, 11452978, 15632147 Closed in the default model.
MAR08687 | cystine [extracellular] + serine [cytosol] → cystine [cytosol] + serine [extracellular] | several | - | SLC7A9 and SLC7A6 and SLC3A1 | -
MAR06381 | H+ [cytosol] + Na+ [extracellular] + serine [extracellular] → H+ [extracellular] + Na+ [cytosol] + serine [cytosol] | several | - | SLC38A5 or SLC38A1 or SLC38A2 or SLC38A4 or SLC6A14 | 12845534 Closed in the default model.
MAR05114 | serine [cytosol] → serine [mitochondria] | several | - | SFXN1 or SFXN3 | 30442778
MAR04468 | serine [cytosol] → serine [peroxisome] | several | - | - | - Closed in the default model.
MAR08735 | H+ [cytosol] + 2 Na+ [extracellular] + serine [extracellular] → H+ [extracellular] + 2 Na+ [cytosol] + serine [cytosol] | several | - | SLC38A5 | - Closed in the default model.
MAR09600 | chloride [extracellular] + 2 Na+ [extracellular] + serine [extracellular] → chloride [cytosol] + 2 Na+ [cytosol] + serine [cytosol] | several | - | SLC6A9 or SLC6A14 | - Closed in the default model.
Serine Transport by B0At3 | chloride [extracellular] + Na+ [extracellular] + serine [extracellular] → chloride [cytosol] + Na+ [cytosol] + serine [cytosol] | several | - | CLTRN and SLC6A18 | - Closed in the default model.
MAR05794 | Na+ [extracellular] + threonine [extracellular] + valine [cytosol] → Na+ [cytosol] + threonine [cytosol] + valine [extracellular] | several | - | SLC7A6 | 14770309, 14770310
MAR05704 | Na+ [extracellular] + threonine [cytosol] + tyrosine [extracellular] → Na+ [cytosol] + threonine [extracellular] + tyrosine [cytosol] | several | - | SLC7A6 | 14770309, 14770310
MAR05786 | methionine [cytosol] + Na+ [extracellular] + threonine [extracellular] → methionine [extracellular] + Na+ [cytosol] + threonine [cytosol] | several | - | SLC7A6 | 14770309, 14770310
MAR05779 | Na+ [extracellular] + threonine [cytosol] + valine [extracellular] → Na+ [cytosol] + threonine [extracellular] + valine [cytosol] | several | - | SLC7A6 | 14770309, 14770310
MAR05787 | Na+ [extracellular] + threonine [extracellular] + tryptophan [cytosol] → Na+ [cytosol] + threonine [cytosol] + tryptophan [extracellular] | several | - | SLC7A6 | 14770309, 14770310
MAR05920 | lysine [extracellular] + threonine [cytosol] → lysine [cytosol] + threonine [extracellular] | several | - | SLC7A9 and SLC7A6 and SLC3A1 | 14770309, 14770310
MAR05788 | Na+ [extracellular] + phenylalanine [cytosol] + threonine [extracellular] → Na+ [cytosol] + phenylalanine [extracellular] + threonine [cytosol] | several | - | SLC7A6 | 14770309, 14770310
MAR05952 | ornithine [extracellular] + threonine [cytosol] → ornithine [cytosol] + threonine [extracellular] | several | - | SLC7A9 and SLC7A6 and SLC3A1 | 14770309, 14770310
MAR05789 | Na+ [extracellular] + threonine [extracellular] + tyrosine [cytosol] → Na+ [cytosol] + threonine [cytosol] + tyrosine [extracellular] | several | - | SLC7A6 | 14770309, 14770310
MAR05968 | histidine [extracellular] + threonine [cytosol] → histidine [cytosol] + threonine [extracellular] | several | - | SLC7A9 and SLC7A6 and SLC3A1 | 14770309, 14770310
MAR05795 | homoserine [cytosol] + Na+ [extracellular] + threonine [extracellular] → homoserine [extracellular] + Na+ [cytosol] + threonine [cytosol] | several | - | SLC7A6 | 14770309, 14770310
MAR05117 | threonine [cytosol] → threonine [mitochondria] | several | - | - | 911815, 12930836, 16288981 Closed in the default model.
Transport of L-Threonine by Atb0 Transporter | chloride [extracellular] + 2 Na+ [extracellular] + threonine [extracellular] → chloride [cytosol] + 2 Na+ [cytosol] + threonine [cytosol] | several | - | SLC6A14 | 18195088
Transport of L-Tyrosine by Atb0 Transporter | chloride [extracellular] + 2 Na+ [extracellular] + tyrosine [extracellular] → chloride [cytosol] + 2 Na+ [cytosol] + tyrosine [cytosol] | several | - | SLC6A14 | 18195088
MAR05774 | Na+ [extracellular] + tyrosine [cytosol] + valine [extracellular] → Na+ [cytosol] + tyrosine [extracellular] + valine [cytosol] | several | - | SLC7A6 | 14770309, 14770310
Tyrosine Transport by B0At3 | chloride [extracellular] + Na+ [extracellular] + tyrosine [extracellular] → chloride [cytosol] + Na+ [cytosol] + tyrosine [cytosol] | several | - | CLTRN and SLC6A18 | - Closed in the default model.
MAR05946 | ornithine [extracellular] + tyrosine [cytosol] → ornithine [cytosol] + tyrosine [extracellular] | several | - | SLC7A9 and SLC7A6 and SLC3A1 | 14770309, 14770310
MAR05099 | tyrosine [cytosol] + H+ [inner mitochondria] → H+ [mitochondria] + tyrosine [mitochondria] | several | - | - | 12930836, 16288981, 911815, 10049700, 10574970, 11389679, 11557028, 11564694, 12824232, 14574404 Closed in the default model.
Vesicular Transport | tyrosine [cytosol] → tyrosine [mitochondria] | several | - | - | 10049700, 10574970, 11389679, 11557028, 11564694, 12824232, 12930836, 14574404, 16288981, 911815
MAR05919 | lysine [extracellular] + valine [cytosol] → lysine [cytosol] + valine [extracellular] | several | - | SLC7A9 and SLC7A6 and SLC3A1 | 14770309, 14770310
MAR05772 | Na+ [extracellular] + tryptophan [cytosol] + valine [extracellular] → Na+ [cytosol] + tryptophan [extracellular] + valine [cytosol] | several | - | SLC7A6 | 14770309, 14770310
Transport of L-Tryptophan by Atb0 Transporter | chloride [extracellular] + 2 Na+ [extracellular] + tryptophan [extracellular] → chloride [cytosol] + 2 Na+ [cytosol] + tryptophan [cytosol] | several | - | SLC6A14 | 18195088
Transport of 3-Hydroxy-L-Kynurenine | tryptophan [cytosol] + 3-hydroxy-L-kynurenine [extracellular] ⇌ 3-hydroxy-L-kynurenine [cytosol] + tryptophan [extracellular] | several | - | SLC7A5 | -